Pathway: Propanoate metabolism - Methanobacterium formicicum DSM1535
KEGG pathway mfi00640
Organism: Methanobacterium formicicum DSM1535 (Prokaryotes > Archaea > Methanobacteriota > Methanobacterium)
The steps and any description are KEGG's general ones. This genome's genes are matched to them by orthology.
Only part of this genome's gene assignments is listed here.
Class: Metabolism > Carbohydrate metabolism

[Reactions]
- Propanoyl-CoA <=> Propionyladenylate. Propionyladenylate + CoA <=> AMP + Propanoyl-CoA (R00926, EC 6.2.1.1). Catalysed by acetyl-CoA synthetase: acsA1 (DSM1535_0651), acsA3 (DSM1535_1328), Acsm5 (DSM1535_1554), acsA5 (DSM1535_1939).
- Propionyladenylate <=> Propanoate. ATP + Propanoate <=> Diphosphate + Propionyladenylate (R01354, EC 6.2.1.1). Catalysed by acetyl-CoA synthetase: acsA1, acsA3, Acsm5, acsA5.
- Propanoate <=> Propanoyl-CoA. ATP + Propanoate + CoA <=> ADP + Orthophosphate + Propanoyl-CoA (R00920, EC 6.2.1.13). Catalysed by acetate---CoA ligase (ADP-forming): DSM1535_0359.
- Propanoyl-CoA => 2-Oxobutanoate. 2 Oxidized ferredoxin + 2-Oxobutanoate + CoA <=> 2 Reduced ferredoxin + Propanoyl-CoA + CO2 + 2 H+ (R01199, EC 1.2.7.1). Catalysed by pyruvate ferredoxin oxidoreductase alpha subunit: porA (DSM1535_0732); pyruvate ferredoxin oxidoreductase beta subunit: porB (DSM1535_0733); pyruvate ferredoxin oxidoreductase delta subunit: DSM1535_0731; pyruvate ferredoxin oxidoreductase gamma subunit: porC (DSM1535_0730).
- Enzyme N6-(dihydrolipoyl)lysine => Enzyme N6-(lipoyl)lysine. Enzyme N6-(dihydrolipoyl)lysine + NAD+ <=> Enzyme N6-(lipoyl)lysine + NADH + H+ (R07618, EC 1.8.1.4). Catalysed by dihydrolipoyl dehydrogenase: DSM1535_0195.
- Succinate <=> Succinyl-CoA. ATP + Succinate + CoA <=> ADP + Orthophosphate + Succinyl-CoA (R00405, EC 6.2.1.5). Catalysed by succinyl-CoA synthetase alpha subunit: sucD (DSM1535_0562); succinyl-CoA synthetase beta subunit: sucC (DSM1535_1600).
